Naphthalene degradation in Staphylococcus aureus M0391
Subsystem of AGORA2 Staphylococcus aureus M0391, a genome-scale metabolic model of Staphylococcus aureus M0391, version 2.01. It holds 3 reactions and 1 gene.

reaction | equation | compartment | EC | gene rule | PMID
HSNOOX: salicylate,NADH:oxygen oxidoreductase | 4-Hydroxymethylsalicylate + 2 H+ + NADH + O2 → 4-Hydroxymethylcatechol + CO2 + H2O + NAD+ | cytosol | 1.14.13.1 | SYW_RS04810 | -
MCREAOOX: salicylate,NADH:oxygen oxidoreductase | 2 H+ + m-Cresotic acid + NADH + O2 → 4-Methylcatechol + CO2 + H2O + NAD+ | cytosol | 1.14.13.1 | SYW_RS04810 | -
SNOOX: salicylate,NADH:oxygen oxidoreductase | 3-Methylsalicylate + 2 H+ + NADH + O2 → 3-Methylcatechol + CO2 + H2O + NAD+ | cytosol | 1.14.13.1 | SYW_RS04810 | -